Urea cycle in Lactobacillus plantarum JDM1
Subsystem of AGORA 1.03 Lactobacillus plantarum JDM1, a genome-scale metabolic model of Lactobacillus plantarum JDM1. It holds 7 reactions and 5 genes.

1. N-acetylglutamate synthase (ACGS), EC 2.3.1.1
   Acetyl-CoA + L-glutamate(1-) => N-acetyl-L-glutamate(2-) + CoA + H+  (cytosol)
   Genes: 644042.15.peg.434

2. Acetylornithine deacetylase, reversible (ACODAr)
   N(2)-acetyl-L-ornithine + H2O <=> acetate + Ornithine  (cytosol)
   Genes: 644042.15.peg.1661 or 644042.15.peg.2369

3. ornithine carbamoyltransferase (OCBT), EC 2.1.3.3
   Carbamoyl phosphate + Ornithine <=> L-citrulline + H+ + phosphate  (cytosol)
   Genes: 644042.15.peg.437

4. Ornithine Decarboxylase (ORNDC), EC 4.1.1.17
   H+ + Ornithine => CO2 + Putrescine  (cytosol)

5. Spermidine Synthase (SPMS), EC 2.5.1.16
   S-Adenosylmethioninamine + Putrescine => 5-Methylthioadenosine + H+ + Spermidine  (cytosol)

6. N-acetyl-g-glutamyl-phosphate reductase (AGPR), EC 1.2.1.38
   2-acetamido-5-oxopentanoate + NADP+ + phosphate <=> N-acetyl-L-gamma-glutamyl phosphate(3-) + H+ + NADPH  (cytosol)
   Genes: 644042.15.peg.433

7. L-Glutamate 5-Semialdehyde Dehydratase (Spontaneous) (G5SADs)
   L-Glutamate 5-semialdehyde => 1-Pyrroline-5-carboxylate + H2O + H+  (cytosol)

Genes: 644042.15.peg.434, 644042.15.peg.1661, 644042.15.peg.2369, 644042.15.peg.433, 644042.15.peg.437